# Bacterial secretion system - Escherichia coli K-12 MG1655
KEGG pathway eco03070
Organism: Escherichia coli K-12 MG1655 (Prokaryotes > Bacteria > Enterobacteria > Escherichia)
Class: Environmental Information Processing > Membrane transport

Gram-negative bacteria secrete a wide range of proteins whose functions include biogenesis of organelles, such as pilli and flagella, nutrient acquisition, virulence, and efflux of drugs and other toxins. Six distinct secretion systems have been shown to mediate protein export through the inner and outer membranes of Gram-negative bacteria. These pathways are highly conserved throughout the Gram-negative bacterial species. In Gram-positive bacteria, secreted proteins are commonly translocated across the single membrane by the Sec pathway or the two-arginine (Tat) pathway.

Genes
  tolC (b3035): outer membrane channel TolC [K12340]
  gspD (b3325): Type II secretion system protein GspD [K02453]
  yghF (b2970): putative type II secretion system C-type protein YghF [K02452]
  gspC (b3324): Type II secretion system protein GspC [K02452]
  gspF (b3327): Type II secretion system protein GspF [K02455]
  gspG (b3328): Type II secretion system protein GspG [K02456]
  gspH (b3329): Type II secretion system protein GspH [K02457]
  gspI (b3330): Type II secretion system protein GspI [K02458]
  gspJ (b3331): Type II secretion system protein GspJ [K02459]
  gspK (b3332): Type II secretion system protein GspK [K02460]
  yghE (b2969): putative type II secretion system L-type protein YghE [K02461]
  gspL (b3333): Type II secretion system protein GspL [K02461]
  yghD (b2968): putative type II secretion system M-type protein YghD [K02462]
  gspM (b3334): Type II secretion system protein GspM [K02462]
  gspE (b3326): Type II secretion system protein GspE [K02454; EC 7.4.2.8]
  gspO (b3335): Type II secretion system prepilin peptidase [K02464; EC 3.4.23.43, 2.1.1.-]
  secD (b0408): Sec translocon accessory complex subunit SecD [K03072]
  secF (b0409): Sec translocon accessory complex subunit SecF [K03074]
  secE (b3981): Sec translocon subunit SecE [K03073]
  secG (b3175): Sec translocon subunit SecG [K03075]
  secY (b3300): Sec translocon subunit SecY [K03076]
  yajC (b0407): Sec translocon accessory complex subunit YajC [K03210]
  yidC (b3705): membrane protein insertase YidC [K03217]
  secA (b0098): protein translocation ATPase [K03070; EC 7.4.2.8]
  secM (b0097): SecA translation regulator [K13301]
  ftsY (b3464): signal recognition particle receptor [K03110]
  secB (b3609): protein export chaperone SecB [K03071]
  ffh (b2610): signal recognition particle protein component [K03106; EC 3.6.5.4]
  tatA (b3836): twin arginine protein translocation system - TatA protein [K03116]
  tatB (b3838): twin arginine protein translocation system - TatB protein [K03117]
  tatC (b3839): twin arginine protein translocation system - TatC protein [K03118]
  tatE (b0627): twin arginine protein translocation system - TatE protein [K03425]

Compounds on the reference map, across all species
ATP

References
  Kim JF. Revisiting the chlamydial type III protein secretion system: clues to the origin of type III protein secretion. Trends Genet 17:65-9 (2001) doi:10.1016/S0168-9525(00)02175-2
  Plano GV et al. Type III export: new uses for an old pathway. Mol Microbiol 40:284-93 (2001) doi:10.1046/j.1365-2958.2001.02354.x
  Gauthier A and Finlay BB. Bacterial pathogenesis: the answer to virulence is in the pore. Curr Biol 11:R264-7 (2001) doi:10.1016/S0960-9822(01)00134-8
  Burns DL. Biochemistry of type IV secretion. Curr Opin Microbiol 2:25-9 (1999) doi:10.1016/S1369-5274(99)80004-6
  Christie PJ and Vogel JP. Bacterial type IV secretion: conjugation systems adapted to deliver effector molecules to host cells. Trends Microbiol 8:354-60 (2000) doi:10.1016/S0966-842X(00)01792-3
  Christie PJ. Type IV secretion: intercellular transfer of macromolecules by systems ancestrally related to conjugation machines. Mol Microbiol 40:294-305 (2001) doi:10.1046/j.1365-2958.2001.02302.x
  Nunn D. Bacterial type II protein export and pilus biogenesis: more than just homologies? Trends Cell Biol 9:402-8 (1999) doi:10.1016/S0962-8924(99)01634-7
  Sandkvist M. Biology of type II secretion. Mol Microbiol 40:271-83 (2001) doi:10.1046/j.1365-2958.2001.02403.x
  Sandkvist M. Type II secretion and pathogenesis. Infect Immun 69:3523-35 (2001) doi:10.1128/IAI.69.6.3523-3535.2001
  Delepelaire P. Type I secretion in gram-negative bacteria. Biochim Biophys Acta 1694:149-61 (2004) doi:10.1016/j.bbamcr.2004.05.001
  Hazes B and Frost L. Towards a systems biology approach to study type II/IV secretion systems. Biochim Biophys Acta 1778:1839-50 (2008) doi:10.1016/j.bbamem.2008.03.011
  Johnson TL et al. Type II secretion: from structure to function. FEMS Microbiol Lett 255:175-86 (2006) doi:10.1111/j.1574-6968.2006.00102.x
  Filloux A. The underlying mechanisms of type II protein secretion. Biochim Biophys Acta 1694:163-79 (2004) doi:10.1016/j.bbamcr.2004.05.003
  Spreter T et al. A conserved structural motif mediates formation of the periplasmic rings in the type III secretion system. Nat Struct Mol Biol 16:468-76 (2009) doi:10.1038/nsmb.1603
  Ghosh P. Process of protein transport by the type III secretion system. Microbiol Mol Biol Rev 68:771-95 (2004) doi:10.1128/MMBR.68.4.771-795.2004
  Cornelis GR. The Yersinia Ysc-Yop 'type III' weaponry. Nat Rev Mol Cell Biol 3:742-52 (2002) doi:10.1038/nrm932
  Baron C. VirB8: a conserved type IV secretion system assembly factor and drug target. Biochem Cell Biol 84:890-9 (2006) doi:10.1139/o06-148
  Kwok T et al. Helicobacter exploits integrin for type IV secretion and kinase activation. Nature 449:862-6 (2007) doi:10.1038/nature06187
  Christie PJ and Cascales E. Structural and dynamic properties of bacterial type IV secretion systems (review). Mol Membr Biol 22:51-61 (2005) doi:10.1080/09687860500063316
  Christie PJ. Type IV secretion: the Agrobacterium VirB/D4 and related conjugation systems. Biochim Biophys Acta 1694:219-34 (2004) doi:10.1016/j.bbamcr.2004.02.013
  Henderson IR et al. Type V protein secretion pathway: the autotransporter story. Microbiol Mol Biol Rev 68:692-744 (2004) doi:10.1128/MMBR.68.4.692-744.2004
  Henderson IR et al. The great escape: structure and function of the autotransporter proteins. Trends Microbiol 6:370-8 (1998) PMID:9778731
  Filloux A et al. The bacterial type VI secretion machine: yet another player for protein transport across membranes. Microbiology 154:1570-83 (2008) doi:10.1099/mic.0.2008/016840-0
  Leiman PG et al. Type VI secretion apparatus and phage tail-associated protein complexes share a common evolutionary origin. Proc Natl Acad Sci U S A 106:4154-9 (2009) doi:10.1073/pnas.0813360106
  Kulasekara HD and Miller SI. Threonine phosphorylation times bacterial secretion. Nat Cell Biol 9:734-6 (2007) doi:10.1038/ncb0707-734
  Driessen AJ and Nouwen N. Protein translocation across the bacterial cytoplasmic membrane. Annu Rev Biochem 77:643-67 (2008) doi:10.1146/annurev.biochem.77.061606.160747
  Pool MR. Getting to the membrane: how is co-translational protein targeting to the endoplasmic reticulum regulated? Biochem Soc Trans 31:1232-7 (2003) doi:10.1042/bst0311232
  Desvaux M et al. Secretion and subcellular localizations of bacterial proteins: a semantic awareness issue. Trends Microbiol 17:139-45 (2009) doi:10.1016/j.tim.2009.01.004
  Nakatogawa H et al. Control of SecA and SecM translation by protein secretion. Curr Opin Microbiol 7:145-50 (2004) doi:10.1016/j.mib.2004.01.001
